bin31.mdl (vicru93/Community-scale-metabolic-modelling-in-AD): Valine, leucine and isoleucine degradation
Organism: an organism or community that the file does not name
14 reactions and 10 genes.
The model file names no subsystems; reactions are grouped by the subsystem or pathway that their identifiers have in BiGG, VMH, KEGG or MetaCyc, so a group may be only a fragment of its pathway.

- ATP + Propionyl-CoA + H2CO3 → ADP + Phosphate + H+ + D-methylmalonyl-CoA in the cytosol. Propanoyl-CoA:carbon-dioxide ligase (ADP-forming) (EC 6.4.1.3), encoded by bin31_SPAdes_re-assembly_contigs.fa_assembly.RAST.CDS.1824.
- L-methylmalonyl-CoA ⇌ D-methylmalonyl-CoA in the cytosol. Methylmalonyl-CoA epimerase (EC 5.1.99.1), encoded by bin31_SPAdes_re-assembly_contigs.fa_assembly.RAST.CDS.2195_mRNA and bin31_SPAdes_re-assembly_contigs.fa_assembly.RAST.CDS.2195.
- Dihydrolipoamide + Isobutyryl-CoA ⇌ CoA + S-(2-Methylpropionyl)-dihydrolipoamide in the cytosol. 2-methylpropanoyl-CoA:enzyme N6-(dihydrolipoyl)lysine S-(2-methylpropanoyl)transferase (EC 2.3.1.168), encoded by bin31_SPAdes_re-assembly_contigs.fa_assembly.RAST.CDS.1299_mRNA and bin31_SPAdes_re-assembly_contigs.fa_assembly.RAST.CDS.1299.
- Lipoamide + 2-Methyl-1-hydroxypropyl-TPP ⇌ TPP + S-(2-Methylpropionyl)-dihydrolipoamide in the cytosol. rxn07431 (EC 1.2.4.4), encoded by bin31_SPAdes_re-assembly_contigs.fa_assembly.RAST.CDS.2402.
- TPP + H+ + 3MOP → CO2 + 2-Methyl-1-hydroxybutyl-TPP in the cytosol. rxn07434 (EC 1.2.4.4), encoded by bin31_SPAdes_re-assembly_contigs.fa_assembly.RAST.CDS.2402.
- Lipoamide + 2-Methyl-1-hydroxybutyl-TPP ⇌ TPP + S-(2-Methylbutanoyl)-dihydrolipoamide-E in the cytosol. rxn07435 (EC 1.2.4.4), encoded by bin31_SPAdes_re-assembly_contigs.fa_assembly.RAST.CDS.2402.
- Lipoamide + 3-Methyl-1-hydroxybutyl-TPP ⇌ TPP + S-(3-Methylbutanoyl)-dihydrolipoamide-E in the cytosol. rxn07433 (EC 1.2.4.4), encoded by bin31_SPAdes_re-assembly_contigs.fa_assembly.RAST.CDS.2402.
- TPP + H+ + 3-Methyl-2-oxobutanoate → CO2 + 2-Methyl-1-hydroxypropyl-TPP in the cytosol. rxn07430 (EC 1.2.4.4), encoded by bin31_SPAdes_re-assembly_contigs.fa_assembly.RAST.CDS.2402.
- TPP + H+ + 4MOP → CO2 + 3-Methyl-1-hydroxybutyl-TPP in the cytosol. rxn07432 (EC 1.2.4.4), encoded by bin31_SPAdes_re-assembly_contigs.fa_assembly.RAST.CDS.2402.
- Dihydrolipoamide + Isovaleryl-CoA ⇌ CoA + S-(3-Methylbutanoyl)-dihydrolipoamide-E in the cytosol. 3-methylbutanoyl-CoA:enzyme N6-(dihydrolipoyl)lysine S-(3-methylbutanoyl)transferase (EC 2.3.1.168), encoded by bin31_SPAdes_re-assembly_contigs.fa_assembly.RAST.CDS.1299_mRNA and bin31_SPAdes_re-assembly_contigs.fa_assembly.RAST.CDS.1299.
- Dihydrolipoamide + 2-Methylbutyryl-CoA ⇌ CoA + S-(2-Methylbutanoyl)-dihydrolipoamide-E in the cytosol. (S)-2-methylbutanoyl-CoA:enzyme N6-(dihydrolipoyl)lysine S-(2-methylbutanoyl)transferase (EC 2.3.1.168), encoded by bin31_SPAdes_re-assembly_contigs.fa_assembly.RAST.CDS.1299_mRNA and bin31_SPAdes_re-assembly_contigs.fa_assembly.RAST.CDS.1299.
- Succinyl-CoA → L-methylmalonyl-CoA in the cytosol. (R)-Methylmalonyl-CoA CoA-carbonylmutase (EC 5.4.99.2), encoded by bin31_SPAdes_re-assembly_contigs.fa_assembly.RAST.CDS.1413 and bin31_SPAdes_re-assembly_contigs.fa_assembly.RAST.CDS.1292 and bin31_SPAdes_re-assembly_contigs.fa_assembly.RAST.CDS.1413_mRNA and bin31_SPAdes_re-assembly_contigs.fa_assembly.RAST.CDS.1292_mRNA.
- NADH + NH3 + H+ + 3-Methyl-2-oxobutanoate → H2O + NAD + L-Valine in the cytosol. L-Valine:NAD+ oxidoreductase(deaminating) (EC 1.4.1.9, 1.4.1.-, 1.4.1.23), no gene assigned.
- NADH + NH3 + H+ + 4MOP → H2O + NAD + L-Leucine in the cytosol. L-leucine:NAD+ oxidoreductase(deaminating) (EC 1.4.1.9), no gene assigned.